One subsystem of bin29.mdl (vicru93/Community-scale-metabolic-modelling-in-AD), a genome-scale metabolic model of an organism or community that the file does not name: 12 reactions and 33 genes.
The model file names no subsystems; reactions are grouped by the subsystem or pathway that their identifiers have in BiGG, VMH, KEGG or MetaCyc, so a group may be only a fragment of its pathway.

1. D-Glyceraldehyde-3-phosphate:NAD+ oxidoreductase(phosphorylating), EC 1.2.1.12, 1.2.1.59
   NAD + Phosphate + Glyceraldehyde3-phosphate <-> NADH + H+ + 1,3-Bisphospho-D-glycerate  (cytosol)
   Genes: bin29_SPAdes_re-assembly_contigs.fa_assembly.RAST.CDS.1340 and bin29_SPAdes_re-assembly_contigs.fa_assembly.RAST.CDS.1340_mRNA

2. ATP:3-phospho-D-glycerate 1-phosphotransferase, EC 2.7.2.3
   ATP + 3-Phosphoglycerate <-> ADP + 1,3-Bisphospho-D-glycerate  (cytosol)
   Genes: bin29_SPAdes_re-assembly_contigs.fa_assembly.RAST.CDS.1341 and bin29_SPAdes_re-assembly_contigs.fa_assembly.RAST.CDS.1355_mRNA and bin29_SPAdes_re-assembly_contigs.fa_assembly.RAST.CDS.1341_mRNA and bin29_SPAdes_re-assembly_contigs.fa_assembly.RAST.CDS.1355

3. Acetaldehyde:NAD+ oxidoreductase, EC 1.2.1.5, 1.2.1.3
   H2O + NAD + Acetaldehyde -> NADH + Acetate + 2 H+  (cytosol)
   Genes: bin29_SPAdes_re-assembly_contigs.fa_assembly.RAST.CDS.971_mRNA and bin29_SPAdes_re-assembly_contigs.fa_assembly.RAST.CDS.971

4. D-glyceraldehyde-3-phosphate aldose-ketose-isomerase, EC 5.3.1.1
   Glyceraldehyde3-phosphate <-> Glycerone-phosphate  (cytosol)
   Genes: bin29_SPAdes_re-assembly_contigs.fa_assembly.RAST.CDS.1342_mRNA and bin29_SPAdes_re-assembly_contigs.fa_assembly.RAST.CDS.1342

5. glycogen synthase (ADPGlc), EC 2.4.1.21
   ADPglucose + glycogen(n-1) <-> ADP + Glycogen  (cytosol)
   Genes: bin29_SPAdes_re-assembly_contigs.fa_assembly.RAST.CDS.1566_mRNA and bin29_SPAdes_re-assembly_contigs.fa_assembly.RAST.CDS.1566

6. 2-Phospho-D-glycerate 2,3-phosphomutase, EC 5.4.2.1, 5.4.2.11, 5.4.2.12
   2-Phospho-D-glycerate <-> 3-Phosphoglycerate  (cytosol)
   Genes: bin29_SPAdes_re-assembly_contigs.fa_assembly.RAST.CDS.1343 and bin29_SPAdes_re-assembly_contigs.fa_assembly.RAST.CDS.1343_mRNA

7. 2-phospho-D-glycerate hydro-lyase (phosphoenolpyruvate-forming), EC 4.2.1.11
   2-Phospho-D-glycerate <-> H2O + Phosphoenolpyruvate  (cytosol)
   Genes: bin29_SPAdes_re-assembly_contigs.fa_assembly.RAST.CDS.1344_mRNA and bin29_SPAdes_re-assembly_contigs.fa_assembly.RAST.CDS.1344

8. ATP:pyruvate 2-O-phosphotransferase, EC 2.7.1.40
   ADP + Phosphoenolpyruvate + H+ -> ATP + Pyruvate  (cytosol)
   Genes: bin29_SPAdes_re-assembly_contigs.fa_assembly.RAST.CDS.807 and bin29_SPAdes_re-assembly_contigs.fa_assembly.RAST.CDS.807_mRNA

9. pyruvate:thiamin diphosphate acetaldehydetransferase (decarboxylating), EC 1.2.4.1, 2.2.1.6, 4.1.1.1
   Pyruvate + TPP + H+ -> CO2 + 2-Hydroxyethyl-ThPP  (cytosol)
   Genes: (bin29_SPAdes_re-assembly_contigs.fa_assembly.RAST.CDS.441 and bin29_SPAdes_re-assembly_contigs.fa_assembly.RAST.CDS.441_mRNA) or (bin29_SPAdes_re-assembly_contigs.fa_assembly.RAST.CDS.442 and bin29_SPAdes_re-assembly_contigs.fa_assembly.RAST.CDS.31 and bin29_SPAdes_re-assembly_contigs.fa_assembly.RAST.CDS.31_mRNA and bin29_SPAdes_re-assembly_contigs.fa_assembly.RAST.CDS.442_mRNA)

10. pyruvate:ferredoxin 2-oxidoreductase (CoA-acetylating), EC 1.2.7.-, 1.2.7.1
   CoA + Pyruvate + 2 Oxidizedferredoxin -> CO2 + Acetyl-CoA + H+ + 2 Reducedferredoxin  (cytosol)
   Genes: (bin29_SPAdes_re-assembly_contigs.fa_assembly.RAST.CDS.946 and bin29_SPAdes_re-assembly_contigs.fa_assembly.RAST.CDS.316) or (bin29_SPAdes_re-assembly_contigs.fa_assembly.RAST.CDS.315 and bin29_SPAdes_re-assembly_contigs.fa_assembly.RAST.CDS.945) or (bin29_SPAdes_re-assembly_contigs.fa_assembly.RAST.CDS.944 and bin29_SPAdes_re-assembly_contigs.fa_assembly.RAST.CDS.316)

11. D-glucose-6-phosphate aldose-ketose-isomerase, EC 5.3.1.9
   D-glucose-6-phosphate <-> D-fructose-6-phosphate  (cytosol)
   Genes: bin29_SPAdes_re-assembly_contigs.fa_assembly.RAST.CDS.1562_mRNA and bin29_SPAdes_re-assembly_contigs.fa_assembly.RAST.CDS.1562

12. ATP:alpha-D-glucose 6-phosphotransferase, EC 2.7.1.2, 2.7.1.1
   ATP + ALPHA-D-GLUCOSE <-> ADP + H+ + 6-O-phosphonato-alpha-D-glucopyranose  (cytosol)
   Genes: bin29_SPAdes_re-assembly_contigs.fa_assembly.RAST.CDS.213_mRNA and bin29_SPAdes_re-assembly_contigs.fa_assembly.RAST.CDS.213

Genes: bin29_SPAdes_re-assembly_contigs.fa_assembly.RAST.CDS.807, bin29_SPAdes_re-assembly_contigs.fa_assembly.RAST.CDS.807_mRNA, bin29_SPAdes_re-assembly_contigs.fa_assembly.RAST.CDS.1340, bin29_SPAdes_re-assembly_contigs.fa_assembly.RAST.CDS.1340_mRNA, bin29_SPAdes_re-assembly_contigs.fa_assembly.RAST.CDS.971_mRNA, bin29_SPAdes_re-assembly_contigs.fa_assembly.RAST.CDS.971, bin29_SPAdes_re-assembly_contigs.fa_assembly.RAST.CDS.1342_mRNA, bin29_SPAdes_re-assembly_contigs.fa_assembly.RAST.CDS.1342, bin29_SPAdes_re-assembly_contigs.fa_assembly.RAST.CDS.1566_mRNA, bin29_SPAdes_re-assembly_contigs.fa_assembly.RAST.CDS.1566, bin29_SPAdes_re-assembly_contigs.fa_assembly.RAST.CDS.1341, bin29_SPAdes_re-assembly_contigs.fa_assembly.RAST.CDS.1355_mRNA, bin29_SPAdes_re-assembly_contigs.fa_assembly.RAST.CDS.1341_mRNA, bin29_SPAdes_re-assembly_contigs.fa_assembly.RAST.CDS.1355, bin29_SPAdes_re-assembly_contigs.fa_assembly.RAST.CDS.1343, bin29_SPAdes_re-assembly_contigs.fa_assembly.RAST.CDS.1343_mRNA, bin29_SPAdes_re-assembly_contigs.fa_assembly.RAST.CDS.441, bin29_SPAdes_re-assembly_contigs.fa_assembly.RAST.CDS.441_mRNA, bin29_SPAdes_re-assembly_contigs.fa_assembly.RAST.CDS.442, bin29_SPAdes_re-assembly_contigs.fa_assembly.RAST.CDS.31, bin29_SPAdes_re-assembly_contigs.fa_assembly.RAST.CDS.31_mRNA, bin29_SPAdes_re-assembly_contigs.fa_assembly.RAST.CDS.442_mRNA, bin29_SPAdes_re-assembly_contigs.fa_assembly.RAST.CDS.1344_mRNA, bin29_SPAdes_re-assembly_contigs.fa_assembly.RAST.CDS.1344, bin29_SPAdes_re-assembly_contigs.fa_assembly.RAST.CDS.1562_mRNA, bin29_SPAdes_re-assembly_contigs.fa_assembly.RAST.CDS.1562, bin29_SPAdes_re-assembly_contigs.fa_assembly.RAST.CDS.946, bin29_SPAdes_re-assembly_contigs.fa_assembly.RAST.CDS.316, bin29_SPAdes_re-assembly_contigs.fa_assembly.RAST.CDS.315, bin29_SPAdes_re-assembly_contigs.fa_assembly.RAST.CDS.945, bin29_SPAdes_re-assembly_contigs.fa_assembly.RAST.CDS.944, bin29_SPAdes_re-assembly_contigs.fa_assembly.RAST.CDS.213_mRNA, bin29_SPAdes_re-assembly_contigs.fa_assembly.RAST.CDS.213

Subsystem: Glycolysis / Gluconeogenesis